gapfilled_cpd11463_c0 (C-CoMP-STC/GEM-mit1002): Glycerophospholipid metabolism
Organism: an organism or community that the file does not name
5 reactions and 3 genes.
The model file names no subsystems; reactions are grouped by the subsystem or pathway that their identifiers have in BiGG, VMH, KEGG or MetaCyc, so a group may be only a fragment of its pathway.

1. sn-Glycero-3-phosphocholine glycerophosphohydrolase (rxn00758_c0), EC 3.1.4.2, 3.1.4.46
   H2O + Glycerophosphocholine => H+ + Glycerol-3-phosphate + Choline  (cytosol)
   Genes: 478

2. sn-Glycerol-3-phosphate:NADP+ 2-oxidoreductase (rxn00612_c0), EC 1.1.1.94
   NADP + Glycerol-3-phosphate <=> NADPH + H+ + Glycerone-phosphate  (cytosol)
   Genes: 471

3. sn-Glycerol-3-phosphate:NAD+ 2-oxidoreductase (rxn00611_c0), EC 1.1.1.8, 1.1.1.94
   NAD + Glycerol-3-phosphate <=> NADH + H+ + Glycerone-phosphate  (cytosol)
   Genes: 471

4. sn-Glycerol-3-phosphate:(acceptor) 2-oxidoreductase (rxn00616_c0), EC 1.1.5.3, 1.1.99.5
   FAD + H+ + Glycerol-3-phosphate <=> Glycerone-phosphate + FADH2  (cytosol)
   Genes: 193

5. sn-Glycero-3-phosphoethanolamine glycerophosphohydrolase (rxn01073_c0), EC 3.1.4.2, 3.1.4.46
   H2O + Glycerophosphoethanolamine => H+ + Glycerol-3-phosphate + Aminoethanol  (cytosol)
   Genes: 478